A KEGG organism pathway
Organism: Limosilactobacillus reuteri subsp. reuteri DSM 20016 (Prokaryotes > Bacteria > Bacilli > Limosilactobacillus)
Genes are placed on KEGG's reference pathway by orthology. The organism may not use every step.

Genes
Lreu_0262: transcription-repair coupling factor [K03723; EC 5.6.2.4]
Lreu_0384: Excinuclease ABC subunit A [K03701]
Lreu_0955: ABC transporter related [K03701]
Lreu_0383: Excinuclease ABC subunit B [K03702]
Lreu_0657: Excinuclease ABC subunit C [K03703]
Lreu_1445: ATP-dependent DNA helicase PcrA [K03657; EC 5.6.2.4]
Lreu_1625: Superfamily I DNA and RNA helicase-like protein [K03657; EC 5.6.2.4]
Lreu_0201: Superfamily I DNA and RNA helicase-like protein [K03657; EC 5.6.2.4]
Lreu_1247: DNA polymerase I [K02335; EC 2.7.7.7]
Lreu_1444: DNA ligase, NAD-dependent [K01972; EC 6.5.1.2]

Name of this pathway: Nucleotide excision repair - Limosilactobacillus reuteri subsp. reuteri DSM 20016
KEGG pathway lre03420
Class: Genetic Information Processing > Replication and repair
